# Cardiolipin Biosynthesis CL(i-12:0/i-16:0/a-15:0/a-25:0)[rac] (SMP0568844)

Organism: Bos taurus
Category: Metabolite Pathway / Metabolic
Propagated by homology from SMP0442340

## Description
Cardiolipin (CL) is an important component of the inner mitochondrial membrane where it constitutes about 20% of the total lipid composition. It is essential for the optimal function of numerous enzymes that are involved in mitochondrial energy metabolism (Wikipedia). Cardiolipin biosynthesis occurs mainly in the mitochondria, but there also exists an alternative synthesis route for CDP-diacylglycerol that takes place in the endoplasmic reticulum. This second route may supplement this pathway. All membrane-localized enzymes are coloured dark green in the image. First, dihydroxyacetone phosphate (or glycerone phosphate) from glycolysis is used by the cytosolic enzyme glycerol-3-phosphate dehydrogenase [NAD(+)] to synthesize sn-glycerol 3-phosphate. Second, the mitochondrial outer membrane enzyme glycerol-3-phosphate acyltransferase esterifies an acyl-group to the sn-1 position of sn-glycerol 3-phosphate to form 1-acyl-sn-glycerol 3-phosphate (lysophosphatidic acid or LPA). Third, the enzyme 1-acyl-sn-glycerol-3-phosphate acyltransferase converts LPA into phosphatidic acid (PA or 1,2-diacyl-sn-glycerol 3-phosphate) by esterifying an acyl-group to the sn-2 position of the glycerol backbone. PA is then transferred to the inner mitochondrial membrane to continue cardiolipin synthesis. Fourth, magnesium-dependent phosphatidate cytidylyltransferase catalyzes the conversion of PA into CDP-diacylglycerol. Fifth, CDP-diacylglycerol--glycerol-3-phosphate 3-phosphatidyltransferase synthesizes phosphatidylglycerophosphate (PGP). Sixth, phosphatidylglycerophosphatase and protein-tyrosine phosphatase dephosphorylates PGP to form phosphatidylglycerol (PG). Last, cardiolipin synthase catalyzes the synthesis of cardiolipin by transferring a phosphatidyl group from a second CDP-diacylglycerol to PG. It requires a divalent metal cation cofactor.

## Proteins
Glycerol-3-phosphate dehydrogenase [NAD(+)], cytoplasmic (GPD1, Q5EA88); Glycerol-3-phosphate dehydrogenase [NAD(+)], cytoplasmic (GPD1, Q2HJE6); Phosphatidate cytidylyltransferase 2 (CDS2, A0JNC1); CDP-diacylglycerol--glycerol-3-phosphate 3-phosphatidyltransferase, mitochondrial (PGS1, Q2KJ28); Glycerol-3-phosphate acyltransferase; 1-Acyl-sn-glycerol-3-phosphate acyltransferase epsilon; Phosphatidylglycerophosphatase and protein-tyrosine phosphatase 1; Cardiolipin synthase

## Genes in the diagram
GPAM, AGPAT4, PTPMT1, CRLS1

## Metabolites
CDP-DG(a-15:0/a-25:0); CDP-DG(i-12:0/i-16:0); Coenzyme A; Cytidine monophosphate; Cytidine triphosphate; Dihydroxyacetone phosphate; Glycerol 3-phosphate; Hydrogen Ion; Isododecanoyl-CoA; Isohexadecanoyl-CoA; LysoPA(i-12:0/0:0); NAD; NADH; PA(i-12:0/i-16:0); PG(16:0/16:0); PGP(i-12:0/i-16:0); Phosphate; Pyrophosphate; Water

## Reactions among these elements
1. Dihydroxyacetone phosphate + NADH => Glycerol 3-phosphate + NAD; catalysed by Glycerol-3-phosphate dehydrogenase [NAD(+)], cytoplasmic (GPD1)
2. Isododecanoyl-CoA + Glycerol 3-phosphate => Coenzyme A + LysoPA(i-12:0/0:0); catalysed by Glycerol-3-phosphate acyltransferase
3. LysoPA(i-12:0/0:0) + Isohexadecanoyl-CoA => PA(i-12:0/i-16:0) + Coenzyme A; catalysed by 1-Acyl-sn-glycerol-3-phosphate acyltransferase epsilon
4. Cytidine triphosphate + PA(i-12:0/i-16:0) => Pyrophosphate + CDP-DG(i-12:0/i-16:0); catalysed by Phosphatidate cytidylyltransferase 2
5. CDP-DG(i-12:0/i-16:0) + Glycerol 3-phosphate => PGP(i-12:0/i-16:0) + Cytidine monophosphate; catalysed by CDP-diacylglycerol--glycerol-3-phosphate 3-phosphatidyltransferase, mitochondrial

## References
PMID 16305752, PMID 16276094, PMID 19393038